A KEGG organism pathway
Organism: Streptomyces spinosirectus (Prokaryotes > Bacteria > Actinomycetota > Streptomyces) (part 3 of 3)
The steps and any description are KEGG's general ones. This genome's genes are matched to them by orthology.

Further reactions
  Phosphatidate <=> CDP-diacylglycerol. CTP + Phosphatidate <=> Diphosphate + CDP-diacylglycerol (R01799, EC 2.7.7.41). Catalysed by phosphatidate cytidylyltransferase: LXH13_28505.
  Phosphatidate <=> 1-Acyl-sn-glycerol 3-phosphate. Phosphatidate + CoA <=> 1-Acyl-sn-glycerol 3-phosphate + Acyl-CoA (R02241, EC 2.3.1.51). Catalysed by 1-acyl-sn-glycerol-3-phosphate acyltransferase: LXH13_05590, LXH13_07785, LXH13_09020, LXH13_11170.
  Phosphatidylcholine <=> 1,2-Diacyl-sn-glycerol. Phosphatidylcholine + H2O <=> 1,2-Diacyl-sn-glycerol + Choline phosphate (R01312, EC 3.1.4.3). Catalysed by phospholipase C: LXH13_04425, LXH13_32945.
  Links Triacylglycerol and 1,2-Diacyl-sn-glycerol. Triacylglycerol + CoA <=> 1,2-Diacyl-sn-glycerol + Acyl-CoA (R02251, EC 2.3.1.20). Catalysed by wax synthase / diacylglycerol O-acyltransferase: LXH13_34280.
  Phosphatidylethanolamine <=> 1,2-Diacyl-sn-glycerol. Phosphatidylethanolamine + H2O <=> 1,2-Diacyl-sn-glycerol + Ethanolamine phosphate (R02052, EC 3.1.4.3). Catalysed by phospholipase C: LXH13_04425, LXH13_32945.
  ADP <=> ATP. ATP + NDP <=> ADP + Nucleoside triphosphate (R00331, EC 2.7.4.6). Catalysed by nucleoside-diphosphate kinase: ndk (LXH13_14475).
  L-Ornithine <=> L-Glutamate 5-semialdehyde. L-Ornithine + 2-Oxoglutarate <=> L-Glutamate 5-semialdehyde + L-Glutamate (R00667, EC 2.6.1.13). Catalysed by ornithine--oxo-acid transaminase: rocD (LXH13_05575), LXH13_33370.
  L-Glutamate 5-semialdehyde <=> L-Glutamyl 5-phosphate. L-Glutamate 5-semialdehyde + Orthophosphate + NADP+ <=> L-Glutamyl 5-phosphate + NADPH + H+ (R03313, EC 1.2.1.41). Catalysed by glutamate-5-semialdehyde dehydrogenase: LXH13_14235.
  N-Acetyl-L-glutamate 5-semialdehyde <=> N-Acetyl-L-glutamate 5-phosphate. N-Acetyl-L-glutamate 5-semialdehyde + Orthophosphate + NADP+ <=> N-Acetyl-L-glutamate 5-phosphate + NADPH + H+ (R03443, EC 1.2.1.38). Catalysed by N-acetyl-gamma-glutamyl-phosphate reductase: argC (LXH13_07880).
  L-Ornithine <=> Putrescine. L-Ornithine <=> Putrescine + CO2 (R00670, EC 4.1.1.17). Catalysed by ornithine decarboxylase: LXH13_04085.
  N-Methylputrescine <=> 1-Methylpyrrolinium. N-Methylputrescine + Oxygen + H+ <=> 1-Methylpyrrolinium + Hydrogen peroxide + Ammonia (R04027, EC 1.4.3.21). Catalysed by primary-amine oxidase: LXH13_30715.
  S-Adenosylmethioninamine + Putrescine <=> Spermidine. S-Adenosylmethioninamine + Putrescine <=> 5'-Methylthioadenosine + Spermidine (R01920, EC 2.5.1.16). Catalysed by spermidine synthase: LXH13_19740.
  sn-Glycerol 3-phosphate <=> Glycerone phosphate. sn-Glycerol 3-phosphate + NAD+ <=> Glycerone phosphate + NADH + H+ (R00842, EC 1.1.1.94). Catalysed by glycerol-3-phosphate dehydrogenase (NAD(P)+): LXH13_28215.
  sn-Glycerol 3-phosphate <=> Glycerone phosphate. sn-Glycerol 3-phosphate + NADP+ <=> Glycerone phosphate + NADPH + H+ (R00844, EC 1.1.1.94). Catalysed by glycerol-3-phosphate dehydrogenase (NAD(P)+): LXH13_28215.
  sn-Glycerol 3-phosphate <=> Glycerone phosphate. sn-Glycerol 3-phosphate + FAD <=> Glycerone phosphate + FADH2 (R00848, EC 1.1.5.3). Catalysed by glycerol-3-phosphate dehydrogenase: LXH13_08305, LXH13_17050, LXH13_34190, LXH13_36585.
  D-Ribulose 5-phosphate <=> D-Xylulose 5-phosphate (R01529, EC 5.1.3.1). Catalysed by ribulose-phosphate 3-epimerase: rpe (LXH13_07250).
  2-Polyprenyl-6-methoxy-1,4-benzoquinone <=> 2-Polyprenyl-3-methyl-6-methoxy-1,4-benzoquinone. 2-Polyprenyl-6-methoxy-1,4-benzoquinone + S-Adenosyl-L-methionine <=> 2-Polyprenyl-3-methyl-6-methoxy-1,4-benzoquinone + S-Adenosyl-L-homocysteine (R08774). Catalysed by demethylmenaquinone methyltransferase / 2-methoxy-6-polyprenyl-1,4-benzoquinol methylase: LXH13_17925.
  D-Fructose 6-phosphate <=> D-Fructose 1,6-bisphosphate. ATP + D-Fructose 6-phosphate <=> ADP + D-Fructose 1,6-bisphosphate (R00756, EC 2.7.1.11). Catalysed by ATP-dependent phosphofructokinase / diphosphate-dependent phosphofructokinase: LXH13_05520, LXH13_11155, LXH13_27385, LXH13_36765.
  D-Fructose 1,6-bisphosphate <=> Glycerone phosphate + D-Glyceraldehyde 3-phosphate (R01068, EC 4.1.2.13). Catalysed by fructose-bisphosphate aldolase, class II: LXH13_03745, fbaA (LXH13_19720).
  D-Glyceraldehyde 3-phosphate <=> Glycerone phosphate (R01015, EC 5.3.1.1). Catalysed by triosephosphate isomerase (TIM): tpiA (LXH13_10110).
  D-Glyceraldehyde 3-phosphate <=> 3-Phospho-D-glyceroyl phosphate. D-Glyceraldehyde 3-phosphate + Orthophosphate + NAD+ <=> 3-Phospho-D-glyceroyl phosphate + NADH + H+ (R01061, EC 1.2.1.12). Catalysed by glyceraldehyde 3-phosphate dehydrogenase (phosphorylating): LXH13_03435, gap (LXH13_10120), gap (LXH13_35025).
  D-Glyceraldehyde 3-phosphate + D-Fructose 6-phosphate <=> D-Erythrose 4-phosphate + D-Xylulose 5-phosphate. D-Fructose 6-phosphate + D-Glyceraldehyde 3-phosphate <=> D-Erythrose 4-phosphate + D-Xylulose 5-phosphate (R01067, EC 2.2.1.1). Catalysed by transketolase: tkt (LXH13_10020), LXH13_29700, LXH13_29705, LXH13_31830, tkt (LXH13_32620).
  D-Glyceraldehyde 3-phosphate + Sedoheptulose 7-phosphate <=> D-Xylulose 5-phosphate + D-Ribose 5-phosphate. Sedoheptulose 7-phosphate + D-Glyceraldehyde 3-phosphate <=> D-Ribose 5-phosphate + D-Xylulose 5-phosphate (R01641, EC 2.2.1.1). Catalysed by transketolase: tkt, LXH13_29700, LXH13_29705, LXH13_31830.
  D-Ribose 5-phosphate <=> 5-Phospho-alpha-D-ribose 1-diphosphate. ATP + D-Ribose 5-phosphate <=> AMP + 5-Phospho-alpha-D-ribose 1-diphosphate (R01049, EC 2.7.6.1). Catalysed by ribose-phosphate pyrophosphokinase: LXH13_24075, LXH13_35775.
  D-Ribose 5-phosphate <=> D-Ribulose 5-phosphate (R01056, EC 5.3.1.6). Catalysed by ribose 5-phosphate isomerase B: rpiB (LXH13_02845), LXH13_03725, LXH13_14575.
  D-Glyceraldehyde 3-phosphate + Sedoheptulose 7-phosphate <=> D-Erythrose 4-phosphate + D-Fructose 6-phosphate. Sedoheptulose 7-phosphate + D-Glyceraldehyde 3-phosphate <=> D-Erythrose 4-phosphate + D-Fructose 6-phosphate (R08575, EC 2.2.1.2). Catalysed by transaldolase: tal (LXH13_10025), tal (LXH13_32615), tal (LXH13_39340).
  D-Fructose 6-phosphate <=> D-Fructose 1,6-bisphosphate. D-Fructose 1,6-bisphosphate + H2O <=> D-Fructose 6-phosphate + Orthophosphate (R00762, EC 3.1.3.11). Catalysed by fructose-1,6-bisphosphatase II: glpX (LXH13_25700).
  D-Fructose 6-phosphate <=> D-Fructose 1,6-bisphosphate. Diphosphate + D-Fructose 6-phosphate <=> Orthophosphate + D-Fructose 1,6-bisphosphate (R00764, EC 2.7.1.90). Catalysed by ATP-dependent phosphofructokinase / diphosphate-dependent phosphofructokinase: LXH13_05520, LXH13_11155, LXH13_27385, LXH13_36765.
  NDP-2-amino-4-oxo-2,6-dideoxy-D-galactose <=> NDP-2-amino-2,6-dideoxy-D-galactose (R11433). Catalysed by NDP-hexose 4-ketoreductase: LXH13_14090, LXH13_26315.
  2-Oxoadipate <=> Glutaryl-CoA. 2-Oxoadipate + CoA + NAD+ <=> Glutaryl-CoA + CO2 + NADH + H+ (R01933, EC 1.2.1.-). Catalysed by dihydrolipoyl dehydrogenase: lpdA.
  Glutaryl-CoA <=> Crotonoyl-CoA. Glutaryl-CoA + Electron-transferring flavoprotein <=> Crotonoyl-CoA + Reduced electron-transferring flavoprotein + CO2 (R02488, EC 1.3.8.6). Catalysed by glutaryl-CoA dehydrogenase: LXH13_08930.
  Deacetylcephalosporin C <=> Cephalosporin C. Cephalosporin C + H2O <=> Deacetylcephalosporin C + Acetate (R03062, EC 3.1.1.41). Catalysed by cephalosporin-C deacetylase: LXH13_01575, LXH13_03170.
  1-Deoxypentalenate <=> Pentalenate. 1-Deoxypentalenate + Reduced ferredoxin + Oxygen <=> Pentalenate + Oxidized ferredoxin + H2O (R10158, EC 1.14.15.11). Catalysed by pentalenic acid synthase: LXH13_35860.
  Indole <=> L-Tryptophan. L-Serine + Indole <=> L-Tryptophan + H2O (R00674, EC 4.2.1.20). Catalysed by tryptophan synthase alpha chain: trpA; tryptophan synthase beta chain: trpB.
  L-Arginine <=> L-Citrulline. L-Arginine + H2O <=> L-Citrulline + Ammonia (R00552, EC 3.5.3.6). Catalysed by arginine deiminase: LXH13_29970.
  L-Arginine <=> Agmatine. L-Arginine <=> Agmatine + CO2 (R00566, EC 4.1.1.19). Catalysed by arginine decarboxylase: LXH13_02235.
  Agmatine <=> N-Carbamoylputrescine. Agmatine + H2O <=> N-Carbamoylputrescine + Ammonia (R01416, EC 3.5.3.12). Catalysed by agmatine deiminase: LXH13_27995.
  Propanoyl-CoA <=> (S)-Methylmalonyl-CoA. ATP + Propanoyl-CoA + HCO3- <=> ADP + Orthophosphate + (S)-Methylmalonyl-CoA (R01859, EC 6.4.1.3). Catalysed by acetyl-CoA/propionyl-CoA/long-chain acyl-CoA carboxylase, biotin carboxylase, biotin carboxyl carrier protein: LXH13_16195; propionyl-CoA/long-chain acyl-CoA carboxylase carboxyl transferase subunit: LXH13_16175; acyl-CoA carboxylase epsilon subunit: LXH13_16180.
  Prephenate <=> 3-(4-Hydroxyphenyl)pyruvate. Prephenate + NAD+ <=> 3-(4-Hydroxyphenyl)pyruvate + CO2 + NADH + H+ (R01728, EC 1.3.1.12). Catalysed by prephenate dehydrogenase: LXH13_09030.
  Demethylphosphinothricin <=> N-Acetyldemethylphosphinothricin. Demethylphosphinothricin + Acetyl-CoA <=> N-Acetyldemethylphosphinothricin + CoA (R08871, EC 2.3.1.183). Catalysed by phosphinothricin acetyltransferase: LXH13_23660.
  N-Acetylphosphinothricin <=> L-Phosphinothricin. Acetyl-CoA + L-Phosphinothricin <=> CoA + N-Acetylphosphinothricin (R08938, EC 2.3.1.183). Catalysed by phosphinothricin acetyltransferase: LXH13_23660.
  Isocitrate <=> Oxalosuccinate. Isocitrate + NADP+ <=> Oxalosuccinate + NADPH + H+ (R01899, EC 1.1.1.42). Catalysed by isocitrate dehydrogenase: LXH13_34175.
  Oxalosuccinate <=> 2-Oxoglutarate. Oxalosuccinate <=> 2-Oxoglutarate + CO2 (R00268, EC 1.1.1.42). Catalysed by isocitrate dehydrogenase: LXH13_34175.
  (S)-Malate <=> Fumarate. (S)-Malate <=> Fumarate + H2O (R01082, EC 4.2.1.2). Catalysed by fumarate hydratase, class I: LXH13_25685; fumarate hydratase, class II: LXH13_25680.
  D-Glucose 1-phosphate <=> alpha-D-Glucose 6-phosphate (R00959, EC 5.4.2.2). Catalysed by phosphoglucomutase: pgm (LXH13_36695).
  alpha-D-Glucose 6-phosphate <=> beta-D-Glucose 6-phosphate (R02739, EC 5.3.1.9). Catalysed by glucose-6-phosphate isomerase: pgi (LXH13_10090), pgi (LXH13_32600).
  beta-D-Glucose 6-phosphate <=> D-Glucono-1,5-lactone 6-phosphate. beta-D-Glucose 6-phosphate + NADP+ <=> D-Glucono-1,5-lactone 6-phosphate + NADPH + H+ (R02736, EC 1.1.1.363, 1.1.1.49). Catalysed by glucose-6-phosphate 1-dehydrogenase: zwf (LXH13_10030), zwf (LXH13_32610).
  D-Glucono-1,5-lactone 6-phosphate <=> 6-Phospho-D-gluconate. D-Glucono-1,5-lactone 6-phosphate + H2O <=> 6-Phospho-D-gluconate (R02035, EC 3.1.1.31). Catalysed by 6-phosphogluconolactonase: pgl (LXH13_10040); 6-phosphogluconolactonase: LXH13_35640, LXH13_38855.
  6-Phospho-D-gluconate <=> D-Ribulose 5-phosphate. 6-Phospho-D-gluconate + NADP+ <=> D-Ribulose 5-phosphate + CO2 + NADPH + H+ (R01528, EC 1.1.1.44). Catalysed by 6-phosphogluconate dehydrogenase: gndA (LXH13_03430), gnd (LXH13_20565), gnd (LXH13_32595), gndA (LXH13_34245).
  6-Phospho-D-gluconate <=> D-Ribulose 5-phosphate. 6-Phospho-D-gluconate + NAD+ <=> D-Ribulose 5-phosphate + CO2 + NADH + H+ (R10221, EC 1.1.1.343). Catalysed by 6-phosphogluconate dehydrogenase: gndA, gnd.
  beta-D-Glucose 6-phosphate <=> D-Glucono-1,5-lactone 6-phosphate. beta-D-Glucose 6-phosphate + NAD+ <=> D-Glucono-1,5-lactone 6-phosphate + NADH + H+ (R10907, EC 1.1.1.363). Catalysed by glucose-6-phosphate 1-dehydrogenase: zwf.
  alpha-D-Glucose 6-phosphate <=> beta-D-Fructose 6-phosphate (R02740, EC 5.3.1.9). Catalysed by glucose-6-phosphate isomerase: pgi.
  alpha-D-Glucose 6-phosphate <=> D-Fructose 6-phosphate (R13199, EC 5.3.1.9). Catalysed by glucose-6-phosphate isomerase: pgi.
  D-Glucose 1-phosphate <=> D-Glucose 6-phosphate (R08639, EC 5.4.2.2). Catalysed by phosphoglucomutase: pgm.
  D-Glucose 6-phosphate <=> D-Glucose. ATP + D-Glucose <=> ADP + D-Glucose 6-phosphate (R00299, EC 2.7.1.2). Catalysed by glucokinase: LXH13_04225, LXH13_11190, LXH13_22660, LXH13_30435, LXH13_31405.
  D-Gluconic acid <=> 6-Phospho-D-gluconate. ATP + D-Gluconic acid <=> ADP + 6-Phospho-D-gluconate (R01737, EC 2.7.1.12). Catalysed by gluconokinase: LXH13_08530.
  D-Glucose 6-phosphate <=> D-Fructose 6-phosphate (R00771, EC 5.3.1.9). Catalysed by glucose-6-phosphate isomerase: pgi.
  D-Glucose 6-phosphate <=> 1D-myo-Inositol 3-phosphate (R07324, EC 5.5.1.4). Catalysed by myo-inositol-1-phosphate synthase: LXH13_20675, LXH13_32225.
  1D-myo-Inositol 3-phosphate <=> myo-Inositol. 1D-myo-Inositol 3-phosphate + H2O <=> myo-Inositol + Orthophosphate (R01187, EC 3.1.3.25). Catalysed by myo-inositol-1(or 4)-monophosphatase: LXH13_00350, LXH13_20000, LXH13_29515.
  myo-Inositol <=> 2,4,6/3,5-Pentahydroxycyclohexanone. myo-Inositol + NAD+ <=> 2,4,6/3,5-Pentahydroxycyclohexanone + NADH + H+ (R01183, EC 1.1.1.18). Catalysed by myo-inositol 2-dehydrogenase / D-chiro-inositol 1-dehydrogenase: LXH13_31395, LXH13_33940, LXH13_33960.
  Starch <=> D-Glucose 1-phosphate. Starch + Orthophosphate <=> Amylose + D-Glucose 1-phosphate (R02111, EC 2.4.1.1). Catalysed by glycogen phosphorylase: LXH13_27470; 4-alpha-glucanotransferase: malQ (LXH13_14815).
  Starch <=> Maltose + Dextrin. Starch <=> Dextrin + Maltose (R02112, EC 3.2.1.1). Catalysed by alpha-amylase: LXH13_11680; maltose alpha-D-glucosyltransferase / alpha-amylase: treS (LXH13_02130), treS (LXH13_27455).
  Maltodextrin <=> Maltose. Maltodextrin + H2O <=> Maltose (R11262, EC 3.2.1.1). Catalysed by alpha-amylase: LXH13_11680; maltose alpha-D-glucosyltransferase / alpha-amylase: treS.
  alpha,alpha-Trehalose <=> D-Glucose. alpha,alpha-Trehalose + Orthophosphate <=> D-Glucose + beta-D-Glucose 1-phosphate (R02727, EC 2.4.1.64). Catalysed by alpha,alpha-trehalose phosphorylase: LXH13_36390.
  O-Succinyl-L-homoserine <=> Succinate + L-Cystathionine. O-Succinyl-L-homoserine + L-Cysteine <=> L-Cystathionine + Succinate (R03260, EC 2.5.1.48). Catalysed by cystathionine gamma-synthase: LXH13_16050.
  Succinate <=> Succinyl-CoA. ATP + Succinate + CoA <=> ADP + Orthophosphate + Succinyl-CoA (R00405, EC 6.2.1.5). Catalysed by succinyl-CoA synthetase alpha subunit: sucD (LXH13_16860), sucD (LXH13_32295); succinyl-CoA synthetase beta subunit: sucC (LXH13_16865), sucC (LXH13_32290).
  Succinate <=> Fumarate. Quinone + Succinate <=> Hydroquinone + Fumarate (R02164, EC 1.3.5.1). Catalysed by succinate dehydrogenase flavoprotein subunit: sdhA (LXH13_16590), LXH13_25860, LXH13_34575, LXH13_34985, LXH13_37990; succinate dehydrogenase iron-sulfur subunit: LXH13_16595, LXH13_25855, LXH13_34580; succinate dehydrogenase cytochrome b subunit: sdhC (LXH13_16580), LXH13_34570; succinate dehydrogenase membrane anchor subunit: LXH13_16585.
  L-Threonine <=> Glycine. L-Threonine <=> Glycine + Acetaldehyde (R00751, EC 4.1.2.48). Catalysed by threonine aldolase: LXH13_04300.
  L-Threonine <=> 2-Oxobutanoate. L-Threonine <=> 2-Oxobutanoate + Ammonia (R00996, EC 4.3.1.19). Catalysed by threonine dehydratase: LXH13_02410, ilvA, LXH13_37160.
  Penicillin <=> 6-Aminopenicillanate. Penicillin + H2O <=> Carboxylate + 6-Aminopenicillanate (R02170, EC 3.5.1.11). Catalysed by penicillin G amidase: LXH13_23755.
  Penicillin <=> Penicilloic acid. Penicillin + H2O <=> Penicilloic acid (R06363, EC 3.5.2.6). Catalysed by beta-lactamase class A: bla (LXH13_13600).
  Fe-coproporphyrin III <=> Coproporphyrin III. Fe-coproporphyrin III + 2 H+ <=> Coproporphyrin III + Fe2+ (R11329, EC 4.99.1.9). Catalysed by protoporphyrin/coproporphyrin ferrochelatase: LXH13_29510.
  Aminofructose 6-phosphate <=> Iminoerythrose 4-phosphate. Aminofructose 6-phosphate + D-Ribose 5-phosphate <=> Iminoerythrose 4-phosphate + Sedoheptulose 7-phosphate (R06590, EC 2.2.1.1). Catalysed by transketolase: tkt, LXH13_29700, LXH13_29705, LXH13_31830.
  Cadaverine <=> 5-Aminopentanal. Cadaverine + H2O + Oxygen <=> 5-Aminopentanal + Ammonia + Hydrogen peroxide (R06740, EC 1.4.3.21). Catalysed by primary-amine oxidase: LXH13_30715.
  AMP <=> ADP. ATP + AMP <=> 2 ADP (R00127, EC 2.7.4.3). Catalysed by adenylate kinase: LXH13_17295.
  IMP <=> 1-(5'-Phosphoribosyl)-5-formamido-4-imidazolecarboxamide. IMP + H2O <=> 1-(5'-Phosphoribosyl)-5-formamido-4-imidazolecarboxamide (R01127, EC 3.5.4.10). Catalysed by phosphoribosylaminoimidazolecarboxamide formyltransferase / IMP cyclohydrolase: purH (LXH13_16835).
  IMP <=> Xanthosine 5'-phosphate. IMP + NAD+ + H2O <=> Xanthosine 5'-phosphate + NADH + H+ (R01130, EC 1.1.1.205). Catalysed by IMP dehydrogenase: LXH13_17060, guaB (LXH13_17065).
  Xanthosine 5'-phosphate <=> Xanthine. Xanthosine 5'-phosphate + Diphosphate <=> Xanthine + 5-Phospho-alpha-D-ribose 1-diphosphate (R02142, EC 2.4.2.8). Catalysed by hypoxanthine phosphoribosyltransferase: hpt (LXH13_18935).
  Xanthosine 5'-phosphate <=> Xanthosine. Xanthosine 5'-phosphate + H2O <=> Xanthosine + Orthophosphate (R02719, EC 3.1.3.5). Catalysed by 5'-nucleotidase: LXH13_15800.
  Xanthosine <=> Xanthine. Xanthosine + Orthophosphate <=> Xanthine + alpha-D-Ribose 1-phosphate (R02297, EC 2.4.2.1). Catalysed by purine-nucleoside phosphorylase: LXH13_16225.
  L-Asparagine <=> L-Aspartate. L-Asparagine + H2O <=> L-Aspartate + Ammonia (R00485, EC 3.5.1.1). Catalysed by L-asparaginase: LXH13_37175.
  Sulfate <=> Adenylyl sulfate. ATP + Sulfate <=> Diphosphate + Adenylyl sulfate (R00529, EC 2.7.7.4). Catalysed by sulfate adenylyltransferase subunit 1: LXH13_30825; sulfate adenylyltransferase subunit 2: cysD (LXH13_29780), cysD (LXH13_30830).
  L-Asparagine <=> L-Aspartate. ATP + L-Aspartate + L-Glutamine + H2O <=> AMP + Diphosphate + L-Asparagine + L-Glutamate (R00578, EC 6.3.5.4). Catalysed by asparagine synthase (glutamine-hydrolysing): asnB (LXH13_21015).
  Ethanol <=> Acetaldehyde. Ethanol + NADP+ <=> Acetaldehyde + NADPH + H+ (R00746, EC 1.1.1.2). Catalysed by alcohol dehydrogenase (NADP+): LXH13_16105.
  Ethanol <=> Acetaldehyde. Ethanol + NAD+ <=> Acetaldehyde + NADH + H+ (R00754, EC 1.1.1.1). Catalysed by alcohol dehydrogenase: LXH13_02615; S-(hydroxymethyl)glutathione dehydrogenase / alcohol dehydrogenase: LXH13_08700, LXH13_12425; alcohol dehydrogenase, propanol-preferring: LXH13_02475.
  5-Phosphoribosylamine <=> 5-Phospho-alpha-D-ribose 1-diphosphate. 5-Phosphoribosylamine + Diphosphate + L-Glutamate <=> L-Glutamine + 5-Phospho-alpha-D-ribose 1-diphosphate + H2O (R01072, EC 2.4.2.14). Catalysed by amidophosphoribosyltransferase: purF (LXH13_21665).
  L-Leucine <=> 4-Methyl-2-oxopentanoate. L-Leucine + H2O + NAD+ <=> 4-Methyl-2-oxopentanoate + Ammonia + NADH + H+ (R01088, EC 1.4.1.9). Catalysed by leucine dehydrogenase: LXH13_36830.
  L-Leucine <=> 4-Methyl-2-oxopentanoate. L-Leucine + 2-Oxoglutarate <=> 4-Methyl-2-oxopentanoate + L-Glutamate (R01090, EC 2.6.1.42). Catalysed by branched-chain amino acid aminotransferase: LXH13_07650, LXH13_27965.
  Butanoyl-CoA <=> Crotonoyl-CoA. Butanoyl-CoA + FAD <=> FADH2 + Crotonoyl-CoA (R01175, EC 1.3.8.7). Catalysed by acyl-CoA dehydrogenase: LXH13_03475, LXH13_03480, LXH13_08610, LXH13_30010.
  alpha-D-Glucose <=> beta-D-Glucose (R01602, EC 5.1.3.3). Catalysed by aldose 1-epimerase: LXH13_12910, LXH13_13005, LXH13_19730.
  beta-D-Glucose <=> beta-D-Glucose 6-phosphate. ATP + beta-D-Glucose <=> ADP + beta-D-Glucose 6-phosphate (R01600, EC 2.7.1.2). Catalysed by glucokinase: LXH13_04225, LXH13_11190, LXH13_22660, LXH13_30435, LXH13_31405.
  beta-D-Glucose <=> beta-D-Glucose 6-phosphate. Polyphosphate + beta-D-Glucose <=> Polyphosphate + beta-D-Glucose 6-phosphate (R02187, EC 2.7.1.63). Catalysed by polyphosphate glucokinase: LXH13_25730.
  Apo-[acyl-carrier protein] <=> Acyl-carrier protein. CoA + Apo-[acyl-carrier protein] <=> Adenosine 3',5'-bisphosphate + Acyl-carrier protein (R01625, EC 2.7.8.7). Catalysed by holo-[acyl-carrier protein] synthase: LXH13_17215.
  alpha-D-Glucose <=> alpha-D-Glucose 6-phosphate. ATP + alpha-D-Glucose <=> ADP + alpha-D-Glucose 6-phosphate (R01786, EC 2.7.1.2). Catalysed by glucokinase: LXH13_04225, LXH13_11190, LXH13_22660, LXH13_30435, LXH13_31405.
  (S)-3-Hydroxybutanoyl-CoA <=> Acetoacetyl-CoA. (S)-3-Hydroxybutanoyl-CoA + NAD+ <=> Acetoacetyl-CoA + NADH + H+ (R01975, EC 1.1.1.35). Catalysed by 3-hydroxyacyl-CoA dehydrogenase / enoyl-CoA hydratase / 3-hydroxybutyryl-CoA epimerase: LXH13_33205.
  alpha-D-Glucose <=> alpha-D-Glucose 6-phosphate. Polyphosphate + alpha-D-Glucose <=> Polyphosphate + alpha-D-Glucose 6-phosphate (R02189, EC 2.7.1.63). Catalysed by polyphosphate glucokinase: LXH13_25730.
  N-Acetylornithine <=> N-Acetyl-L-glutamate 5-semialdehyde. N-Acetylornithine + 2-Oxoglutarate <=> N-Acetyl-L-glutamate 5-semialdehyde + L-Glutamate (R02283, EC 2.6.1.11). Catalysed by acetylornithine/N-succinyldiaminopimelate aminotransferase: LXH13_07865.
  Prunasin <=> Mandelonitrile. Prunasin + H2O <=> Mandelonitrile + D-Glucose (R02558, EC 3.2.1.21). Catalysed by beta-glucosidase: LXH13_00905, LXH13_05975, LXH13_12915, LXH13_28740; beta-glucosidase: LXH13_01055, LXH13_13680, LXH13_15600, LXH13_32350, LXH13_33595.
  Long-chain alcohol <=> Wax ester. Long-chain acyl-CoA + Long-chain alcohol <=> CoA + Wax ester (R13459, EC 2.3.1.75). Catalysed by wax synthase / diacylglycerol O-acyltransferase: LXH13_34280.
  Prunasin <=> Amygdalin. Prunasin + D-Glucose <=> Amygdalin + H2O (R02985, EC 3.2.1.21). Catalysed by beta-glucosidase: LXH13_00905, LXH13_05975, LXH13_12915, LXH13_28740; beta-glucosidase: LXH13_01055, LXH13_13680, LXH13_15600, LXH13_32350, LXH13_33595.
  (S)-3-Hydroxybutanoyl-CoA <=> Crotonoyl-CoA. (S)-3-Hydroxybutanoyl-CoA <=> Crotonoyl-CoA + H2O (R03026, EC 4.2.1.17). Catalysed by enoyl-CoA hydratase: LXH13_27565; 3-hydroxyacyl-CoA dehydrogenase / enoyl-CoA hydratase / 3-hydroxybutyryl-CoA epimerase: LXH13_33205.
  (S)-2-Methylbutanoyl-CoA <=> 2-Methylbut-2-enoyl-CoA. (S)-2-Methylbutanoyl-CoA + Acceptor <=> 2-Methylbut-2-enoyl-CoA + Reduced acceptor (R03172, EC 1.3.8.5, 1.3.8.7). Catalysed by acyl-CoA dehydrogenase: LXH13_03475, LXH13_03480, LXH13_08610, LXH13_30010; short-chain 2-methylacyl-CoA dehydrogenase: LXH13_15485.
  Links (S)-2-Methylbutanoyl-CoA and CoA. (S)-2-Methylbutanoyl-CoA + Enzyme N6-(dihydrolipoyl)lysine <=> CoA + [Dihydrolipoyllysine-residue (2-methylpropanoyl)transferase] S-(2-methylbutanoyl)dihydrolipoyllysine (R03174, EC 2.3.1.168). Catalysed by 2-oxoisovalerate dehydrogenase E2 component (dihydrolipoyl transacylase): LXH13_20260, LXH13_20320.
  5-Phosphoribosylamine <=> 5'-Phosphoribosylglycinamide. ATP + 5-Phosphoribosylamine + Glycine <=> ADP + Orthophosphate + 5'-Phosphoribosylglycinamide (R04144, EC 6.3.4.13). Catalysed by phosphoribosylamine---glycine ligase: purD (LXH13_21570).
  5'-Phosphoribosylglycinamide <=> 5'-Phosphoribosyl-N-formylglycinamide. 10-Formyltetrahydrofolate + 5'-Phosphoribosylglycinamide <=> Tetrahydrofolate + 5'-Phosphoribosyl-N-formylglycinamide (R04325, EC 2.1.2.2). Catalysed by phosphoribosylglycinamide formyltransferase 1: purN (LXH13_16840).
  5'-Phosphoribosyl-N-formylglycinamide <=> 2-(Formamido)-N1-(5'-phosphoribosyl)acetamidine. ATP + 5'-Phosphoribosyl-N-formylglycinamide + L-Glutamine + H2O <=> ADP + Orthophosphate + 2-(Formamido)-N1-(5'-phosphoribosyl)acetamidine + L-Glutamate (R04463, EC 6.3.5.3). Catalysed by phosphoribosylformylglycinamidine synthase subunit PurS: purS (LXH13_21630); phosphoribosylformylglycinamidine synthase subunit PurQ / glutaminase: purQ; phosphoribosylformylglycinamidine synthase subunit PurL: purL (LXH13_21640).
  2-(Formamido)-N1-(5'-phosphoribosyl)acetamidine <=> Aminoimidazole ribotide. ATP + 2-(Formamido)-N1-(5'-phosphoribosyl)acetamidine <=> ADP + Orthophosphate + Aminoimidazole ribotide (R04208, EC 6.3.3.1). Catalysed by phosphoribosylformylglycinamidine cyclo-ligase: purM (LXH13_21670).
  Aminoimidazole ribotide <=> 5-Carboxyamino-1-(5-phospho-D-ribosyl)imidazole. ATP + Aminoimidazole ribotide + HCO3- <=> ADP + Orthophosphate + 5-Carboxyamino-1-(5-phospho-D-ribosyl)imidazole (R07404, EC 6.3.4.18). Catalysed by 5-(carboxyamino)imidazole ribonucleotide synthase: LXH13_24430.
  5-Carboxyamino-1-(5-phospho-D-ribosyl)imidazole <=> 1-(5-Phospho-D-ribosyl)-5-amino-4-imidazolecarboxylate (R07405, EC 5.4.99.18). Catalysed by 5-(carboxyamino)imidazole ribonucleotide mutase: purE (LXH13_24435).
  1-(5-Phospho-D-ribosyl)-5-amino-4-imidazolecarboxylate <=> 1-(5'-Phosphoribosyl)-5-amino-4-(N-succinocarboxamide)-imidazole. ATP + 1-(5-Phospho-D-ribosyl)-5-amino-4-imidazolecarboxylate + L-Aspartate <=> ADP + Orthophosphate + 1-(5'-Phosphoribosyl)-5-amino-4-(N-succinocarboxamide)-imidazole (R04591, EC 6.3.2.6). Catalysed by phosphoribosylaminoimidazole-succinocarboxamide synthase: LXH13_21585.
  1-(5'-Phosphoribosyl)-5-amino-4-(N-succinocarboxamide)-imidazole <=> 1-(5'-Phosphoribosyl)-5-amino-4-imidazolecarboxamide. 1-(5'-Phosphoribosyl)-5-amino-4-(N-succinocarboxamide)-imidazole <=> Fumarate + 1-(5'-Phosphoribosyl)-5-amino-4-imidazolecarboxamide (R04559, EC 4.3.2.2). Catalysed by adenylosuccinate lyase: purB (LXH13_05780).
  1-(5'-Phosphoribosyl)-5-amino-4-imidazolecarboxamide <=> 1-(5'-Phosphoribosyl)-5-formamido-4-imidazolecarboxamide. 10-Formyltetrahydrofolate + 1-(5'-Phosphoribosyl)-5-amino-4-imidazolecarboxamide <=> Tetrahydrofolate + 1-(5'-Phosphoribosyl)-5-formamido-4-imidazolecarboxamide (R04560, EC 2.1.2.3). Catalysed by phosphoribosylaminoimidazolecarboxamide formyltransferase / IMP cyclohydrolase: purH.
  (2S,3S)-3-Hydroxy-2-methylbutanoyl-CoA <=> 2-Methylacetoacetyl-CoA. (2S,3S)-3-Hydroxy-2-methylbutanoyl-CoA + NAD+ <=> 2-Methylacetoacetyl-CoA + NADH + H+ (R04203, EC 1.1.1.35). Catalysed by 3-hydroxyacyl-CoA dehydrogenase / enoyl-CoA hydratase / 3-hydroxybutyryl-CoA epimerase: LXH13_33205.
  (2S,3S)-3-Hydroxy-2-methylbutanoyl-CoA <=> 2-Methylbut-2-enoyl-CoA. (2S,3S)-3-Hydroxy-2-methylbutanoyl-CoA <=> 2-Methylbut-2-enoyl-CoA + H2O (R04204, EC 4.2.1.17). Catalysed by enoyl-CoA hydratase: LXH13_27565; 3-hydroxyacyl-CoA dehydrogenase / enoyl-CoA hydratase / 3-hydroxybutyryl-CoA epimerase: LXH13_33205.
  2-Octaprenyl-6-methoxy-1,4-benzoquinone <=> 2-Octaprenyl-3-methyl-6-methoxy-1,4-benzoquinone. 2-Octaprenyl-6-methoxy-1,4-benzoquinone + S-Adenosyl-L-methionine <=> 2-Octaprenyl-3-methyl-6-methoxy-1,4-benzoquinone + S-Adenosyl-L-homocysteine (R04990). Catalysed by demethylmenaquinone methyltransferase / 2-methoxy-6-polyprenyl-1,4-benzoquinol methylase: LXH13_17925.
  Diplopterol <=> Squalene. Squalene + H2O <=> Diplopterol (R07323, EC 4.2.1.129). Catalysed by squalene-hopene/tetraprenyl-beta-curcumene cyclase: shc (LXH13_33345).
  Butanoyl-CoA <=> Crotonoyl-CoA. Butanoyl-CoA + NADP+ <=> Crotonoyl-CoA + NADPH + H+ (R09738, EC 1.3.1.86). Catalysed by crotonyl-CoA reductase: ccrA (LXH13_31700).
  dTDP-6-deoxy-beta-L-talose <=> dTDP-L-rhamnose (R10279, EC 5.1.3.25). Catalysed by dTDP-L-rhamnose 4-epimerase: LXH13_30375.
  Very-long-chain acyl-CoA <=> Very-long-chain alpha-carboxyacyl-CoA. ATP + Very-long-chain acyl-CoA + HCO3- <=> ADP + Orthophosphate + Very-long-chain alpha-carboxyacyl-CoA (R13256, EC 6.4.1.-). Catalysed by acetyl-CoA/propionyl-CoA/long-chain acyl-CoA carboxylase, biotin carboxylase, biotin carboxyl carrier protein: LXH13_16195; propionyl-CoA/long-chain acyl-CoA carboxylase carboxyl transferase subunit: LXH13_16175; acyl-CoA carboxylase epsilon subunit: LXH13_16180.
  Bilirubin <=> Biliverdin. Bilirubin + Oxidised coenzyme F420-(gamma-Glu)n <=> Biliverdin + Reduced coenzyme F420-(gamma-Glu)n (R12481, EC 1.3.98.-). Catalysed by F420H(2)-dependent biliverdin reductase: LXH13_19770.
  Links Very-long-chain acyl-[acyl-carrier protein] and Very-long-chain trans-2-enoyl-[acyl-carrier protein]. Very-long-chain acyl-[acyl-carrier protein] + NAD+ <=> Very-long-chain trans-2-enoyl-[acyl-carrier protein] + NADH + H+ (R13265, EC 1.3.1.118). Catalysed by meromycolic acid enoyl-[acyl-carrier protein] reductase: fabI.
  UDP-glucose <=> D-Glucose 1-phosphate. UTP + D-Glucose 1-phosphate <=> Diphosphate + UDP-glucose (R00289, EC 2.7.7.9). Catalysed by UTP--glucose-1-phosphate uridylyltransferase: galU (LXH13_23765).
  D-Fructose <=> D-Fructose 6-phosphate. ATP + D-Fructose <=> ADP + D-Fructose 6-phosphate (R00760, EC 2.7.1.4). Catalysed by fructokinase: LXH13_10155.
  Sucrose <=> D-Fructose. Sucrose + H2O <=> D-Fructose + D-Glucose (R00801, EC 3.2.1.20). Catalysed by alpha-glucosidase: LXH13_06865, LXH13_10060, LXH13_11685, LXH13_32825, LXH13_35670.
  UDP-glucose <=> alpha,alpha'-Trehalose 6-phosphate. UDP-glucose + alpha-D-Glucose 6-phosphate <=> UDP + alpha,alpha'-Trehalose 6-phosphate (R02737, EC 2.4.1.15). Catalysed by trehalose 6-phosphate synthase: LXH13_22680.
  alpha,alpha'-Trehalose 6-phosphate <=> alpha,alpha-Trehalose. alpha,alpha'-Trehalose 6-phosphate + H2O <=> alpha,alpha-Trehalose + Orthophosphate (R02778, EC 3.1.3.12). Catalysed by trehalose 6-phosphate phosphatase: otsB (LXH13_22675).
  (S)-3-Methyl-2-oxopentanoic acid + Enzyme N6-(lipoyl)lysine <=> [Dihydrolipoyllysine-residue (2-methylpropanoyl)transferase] S-(2-methylbutanoyl)dihydrolipoyllysine + CO2 (R04225, EC 1.2.4.4). Catalysed by 2-oxoisovalerate dehydrogenase E1 component subunit alpha: pdhA (LXH13_20270), pdhA (LXH13_20330); 2-oxoisovalerate dehydrogenase E1 component subunit beta: LXH13_20265, LXH13_20325; 2-oxoisovalerate dehydrogenase E1 component: LXH13_12080, LXH13_37960.
  Prephytoene diphosphate <=> all-trans-Phytoene + Diphosphate (R07270, EC 2.5.1.32). Catalysed by 15-cis-phytoene synthase: hpnD, LXH13_36910.
  Enzyme N6-(dihydrolipoyl)lysine + NAD+ <=> Enzyme N6-(lipoyl)lysine + NADH + H+ (R07618, EC 1.8.1.4). Catalysed by dihydrolipoyl dehydrogenase: lpdA.
  Long-chain acyl-[acyl-carrier protein] + NAD+ <=> Long-chain trans-2-enoyl-[acyl-carrier protein] + NADH + H+ (R13261, EC 1.3.1.118). Catalysed by meromycolic acid enoyl-[acyl-carrier protein] reductase: fabI.

Other genes on the map
  ppdK (LXH13_13420): pyruvate, phosphate dikinase [K01006; EC 2.7.9.1]
  LXH13_29740: [LysW]-aminoadipate kinase [K05828; EC 2.7.2.17, 2.7.2.19]
  argC (LXH13_29735): N-acetyl-gamma-glutamyl-phosphate reductase [K05829; EC 1.2.1.103, 1.2.1.106]
  LXH13_38380: nitrilase family protein [K12251; EC 3.5.1.53]

The pathway described above: Biosynthesis of secondary metabolites - Streptomyces spinosirectus
KEGG pathway sspn01110

Modules complete in this genome
  Valine/isoleucine biosynthesis, pyruvate => valine / 2-oxobutanoate => isoleucine (M00019)
  C10-C20 isoprenoid biosynthesis, bacteria (M00364)
  C10-C20 isoprenoid biosynthesis, archaea (M00365)
  Histidine biosynthesis, PRPP => histidine (M00026)
  Pantothenate biosynthesis, valine/L-aspartate => pantothenate (M00119)
  Threonine biosynthesis, aspartate => homoserine => threonine (M00018)
  Heme biosynthesis, plants and bacteria, glutamate => heme (M00121)
  C5 isoprenoid biosynthesis, non-mevalonate pathway (M00096)
  Type II polyketide backbone biosynthesis, acyl-CoA + malonyl-CoA => polyketide (M00778)
  Leucine biosynthesis, 2-oxoisovalerate => 2-oxoisocaproate (M00432)
  Siroheme biosynthesis, glutamyl-tRNA => siroheme (M00846)
  dTDP-L-Rha biosynthesis, Glc-1P => dTDP-L-Rha (M00793)
  Ornithine-ammonia cycle (M00978)

Related pathways
  Glycolysis / Gluconeogenesis; Citrate cycle (TCA cycle); Pentose phosphate pathway; Ascorbate and aldarate metabolism; Ubiquinone and other terpenoid-quinone biosynthesis; Arginine biosynthesis; Purine metabolism; Alanine, aspartate and glutamate metabolism; Tetracycline biosynthesis; Glycine, serine and threonine metabolism; Monobactam biosynthesis; Cysteine and methionine metabolism; Valine, leucine and isoleucine degradation; Valine, leucine and isoleucine biosynthesis; Lysine biosynthesis; Penicillin and cephalosporin biosynthesis; Carbapenem biosynthesis; Histidine metabolism; Tryptophan metabolism; Phenylalanine, tyrosine and tryptophan biosynthesis; Novobiocin biosynthesis; Phenazine biosynthesis; Phosphonate and phosphinate metabolism; Cyanoamino acid metabolism; Starch and sucrose metabolism; Streptomycin biosynthesis; Polyketide sugar unit biosynthesis; Acarbose and validamycin biosynthesis; Glycerophospholipid metabolism; alpha-Linolenic acid metabolism; Glyoxylate and dicarboxylate metabolism; Butanoate metabolism; Riboflavin metabolism; Pantothenate and CoA biosynthesis; Porphyrin metabolism; Terpenoid backbone biosynthesis; Carotenoid biosynthesis; Sesquiterpenoid and triterpenoid biosynthesis; Biosynthesis of various antibiotics; Biosynthesis of various plant secondary metabolites; Biosynthesis of vancomycin group antibiotics; Biosynthesis of type II polyketide backbone; Biosynthesis of type II polyketide products; Biosynthesis of enediyne antibiotics
